AGORA2 Escherichia coli KTE21: Flavonoid, isoflavonoid, and polyphenol metabolism
Organism: Escherichia coli KTE21
24 reactions and 22 genes.

- S-Adenosyl-L-methionine + zymosterol <-> S-Adenosyl-L-homocysteine + Fecosterol + proton in the cytosol. S-Adenosyl-L-methionine:zymosterol C-methyltransferase, encoded by WE9_RS17400 or WP_000816232.1.
- S-Adenosyl-L-methionine + Cycloartenol <-> 24-Methylenecycloartanol + S-Adenosyl-L-homocysteine + proton in the cytosol. S-Adenosyl-L-methionine: Cycloartenol Methyltransferase, encoded by WP_000816232.1 or WE9_RS17400.
- Protein N6,N6-dimethyl-L-lysine + S-Adenosyl-L-methionine <-> Protein N6,N6,N6-trimethyl-L-lysine + S-Adenosyl-L-homocysteine in the cytosol. S-Adenosyl-L-methionine:cytochrome-c-L-lysine N6-methyltransferase, encoded by WE9_RS20085.
- S-Adenosyl-L-methionine + Calmodulin L-lysine <-> S-Adenosyl-L-homocysteine + Calmodulin N6-methyl-L-lysine + proton in the cytosol. S-Adenosyl-L-methionine:calmodulin-L-lysine N6-methyltransferase, encoded by WE9_RS20085.
- 16-Methoxy-2,3-dihydro-3-hydroxytabersonine + S-Adenosyl-L-methionine <-> S-Adenosyl-L-homocysteine + Deacetoxyvindoline + proton in the cytosol. S-adenosyl-L-methionine:16-methoxy-2,3-dihydro-3-hydroxytabersonine N-methyltransferase, encoded by WE9_RS24345 or WP_000805471.1.
- S-Adenosyl-L-methionine + Apigenin <-> Acacetin + S-Adenosyl-L-homocysteine + proton in the cytosol. S-Adenosyl-L-methionine:5,7,4-trihydroxyflavone 4-O-methyltransferase, encoded by WP_000098886.1 or WE9_RS23335.
- Caffeoyl-CoA + Pelargonidin 3,5-di-beta-D-glucoside <-> Coenzyme A + proton + Pelargonidin 3-glucoside 5-caffeoylglucoside in the cytosol. hydroxycinnamoyl-CoA:anthocyanidin 3,5-diglucoside 5-O-glucoside-6-O-hydroxycinnamoyltransferase, encoded by WE9_RS12030.
- Caffeoyl-CoA + Delphinidin 3,5-diglucoside <-> Coenzyme A + Delphinidin 3-glucoside 5-caffoyl-glucoside + proton in the cytosol. hydroxycinnamoyl-CoA:anthocyanidin 3,5-diglucoside 5-O-glucoside-6-O-hydroxycinnamoyltransferase, encoded by WE9_RS12030.
- 4-coumaroyl-CoA(4-) + Pelargonidin 3,5-di-beta-D-glucoside <-> Pelargonidin 3-O-beta-D-glucoside 5-O-(6-coumaroyl-beta-D-glucoside) + Coenzyme A in the cytosol. hydroxycinnamoyl-CoA:anthocyanidin 3,5-diglucoside 5-O-glucoside-6-O-hydroxycinnamoyltransferase, encoded by WE9_RS12030.
- 4-coumaroyl-CoA(4-) + Delphinidin 3,5-diglucoside <-> Delphinidin 3-O-beta-D-glucoside 5-O-(6-coumaroyl-beta-D-glucoside) + Coenzyme A in the cytosol. hydroxycinnamoyl-CoA:anthocyanidin 3,5-diglucoside 5-O-glucoside-6-O-hydroxycinnamoyltransferase, encoded by WE9_RS12030.
- Caffeoyl-CoA + Cyanin <-> Cyanidin 3-glucoside 5-caffeoylglucoside + Coenzyme A + proton in the cytosol. hydroxycinnamoyl-CoA:anthocyanidin 3,5-diglucoside 5-O-glucoside-6-O-hydroxycinnamoyltransferase, encoded by WE9_RS12030.
- 4-coumaroyl-CoA(4-) + Cyanin <-> Cyanidin 3-O-beta-D-glucoside 5-O-(6-coumaroyl-beta-D-glucoside) + Coenzyme A in the cytosol. hydroxycinnamoyl-CoA:anthocyanidin 3,5-diglucoside 5-O-glucoside-6-O-hydroxycinnamoyltransferase, encoded by WE9_RS12030.
- Kievitone hydrate <-> Water + Kievitone in the cytosol. Kievitone-hydrate hydro-lyase, encoded by WE9_RS01780.
- 4-Methylumbelliferyl acetate + Water <-> Acetate + proton + Hymecromone in the cytosol. 4-Methylumbelliferyl-acetate acylhydrolase, encoded by WP_000801805.1 or WE9_RS09305.
- anthranilate + Malonyl-CoA <-> Coenzyme A + N-Malonylanthranilate in the cytosol. Malonyl-CoA:anthranilate N-malonyltransferase, encoded by WE9_RS24200 or WP_001186656.1.
- Nicotinamide adenine dinucleotide + (R)-Mandelate <-> Benzoylformate + proton + Nicotinamide adenine dinucleotide - reduced in the cytosol. (R)-mandelate:NAD+ 2-oxidoreductase, encoded by WP_001289165.1 or WP_000799956.1 or WE9_RS13910.
- proton + Orsellinate <-> Carbon dioxide + Orcinol in the cytosol. Orsellinate carboxy-lyase, encoded by WP_000863205.1.
- O2 + Quercetin <-> 2-Protocatechoylphloroglucinolcarboxylate + carbon monoxide in the cytosol. quercetin:oxygen 2,3-oxidoreductase (decyclizing), encoded by WP_000639811.1.
- Water + Nicotinamide adenine dinucleotide + (R)-(+)-Citronellal <-> Citronellate + 2 proton + Nicotinamide adenine dinucleotide - reduced in the cytosol. (R)-(+)-Citronellal:NAD+ Oxidoreductase, encoded by WE9_RS13910 or WP_000799956.1 or WP_001289165.1.
- Water + Nicotinamide adenine dinucleotide + (S)-3,7-Dimethyloct-6-enal <-> Citronellate + 2 proton + Nicotinamide adenine dinucleotide - reduced in the cytosol. (S)-(-)-Citronellal:NAD+ Oxidoreductase, encoded by WP_000799956.1 or WE9_RS13910 or WP_001289165.1.
- Nicotinamide adenine dinucleotide phosphate + Thiomorpholine 3-carboxylate <-> 3,4-Dehydrothiomorpholine-3-carboxylate + proton + Nicotinamide adenine dinucleotide phosphate - reduced in the cytosol. thiomorpholine-3-carboxylate:NADP+ 5,6-oxidoreductase, encoded by WE9_RS04380 or WP_001028095.1.
- Nicotinamide adenine dinucleotide + Thiomorpholine 3-carboxylate <-> 3,4-Dehydrothiomorpholine-3-carboxylate + proton + Nicotinamide adenine dinucleotide - reduced in the cytosol. thiomorpholine-3-carboxylate:NAD+ 5,6-oxidoreductase, encoded by WE9_RS04380 or WP_001028095.1.
- Violaxanthin <-> Neoxanthin in the cytosol. violaxanthin-neoxanthin isomerase (epoxide-opening), encoded by WE9_RS05525 or WE9_RS25040.
- 9-cis-Neoxanthin <-> 9-cis-Violaxanthin in the cytosol. violaxanthin-neoxanthin isomerase (epoxide-opening), encoded by WE9_RS05525 or WE9_RS25040.

Genes: WE9_RS17400, WP_000816232.1, WE9_RS20085, WE9_RS12030, WE9_RS01780, WP_000801805.1, WE9_RS09305, WE9_RS24200, WP_001186656.1, WE9_RS24345, WP_000805471.1, WP_001289165.1, WP_000799956.1, WE9_RS13910, WP_000863205.1, WP_000639811.1, WP_000098886.1, WE9_RS23335, WE9_RS04380, WP_001028095.1, WE9_RS05525, WE9_RS25040